Tyrosine metabolism in Enterobacter hormaechei YT3
Subsystem of AGORA 1.03 Enterobacter hormaechei YT3, a genome-scale metabolic model of Enterobacter hormaechei YT3. It holds 16 reactions and 15 genes.

- 3,4-Dihydroxymandelaldehyde + H+ + NADH ⇌ 3,4-Dihydroxyphenylethyleneglycol + NAD+ in the cytosol. 3, 4-Dihydroxyphenylethyleneglycol:NAD+ Oxidoreductase (EC 1.1.1.1), encoded by g.31510.CDS.2007 or g.31510.CDS.1958 or g.31510.CDS.3466 or g.31510.CDS.1183.
- L-dopa + H+ → CO2 + dopaminium(1+) in the cytosol. 3-Hydroxy-L-Tyrosine Carboxy-Lyase (EC 4.1.1.28), encoded by g.31510.CDS.3601.
- 3-Hydroxyphenylacetate + H+ + NADH + O2 → (3,4-dihydroxyphenyl)acetate + H2O + NAD+ in the cytosol. 3-Hydroxyphenylacetate,NADH:oxygen oxidoreductase (3-hydroxylating), encoded by g.31510.CDS.875.
- (3,4-dihydroxyphenyl)acetate + O2 → 5-Carboxymethyl-2-hydroxymuconate semialdehyde + H+ in the cytosol. 3,4-dihydroxyphenylacetate 2,3-dioxygenase (EC 1.13.11.15), encoded by g.31510.CDS.222 or g.31510.CDS.222.
- 5-Carboxymethyl-2-hydroxymuconate semialdehyde + H2O + NAD+ → 5-Carboxymethyl-2-hydroxymuconate + 2 H+ + NADH in the cytosol. 4 carboxy 2 hydroxymuconate 6 semialdehyde dehydrogenase, encoded by g.31510.CDS.326.
- 5-Carboxymethyl-2-hydroxymuconate ⇌ 5-Carboxy-2-oxohept-3-enedioate in the cytosol. 5 carboxymethyl 2 hydroxymuconate delta isomerase, encoded by g.31510.CDS.227.
- 5-Carboxy-2-oxohept-3-enedioate + H+ → 2-Hydroxyhepta-2-4-dienedioate + CO2 in the cytosol. 5 carboxy 2 oxohept 3 enedioate decarboxylation, encoded by g.31510.CDS.543.
- 2-Hydroxyhepta-2-4-dienedioate ⇌ 2-Oxohept-3-ene-1,7-dioate in the cytosol. 2-hydroxyhepta-2,4-diene-1,7-dioate isomerase, encoded by g.31510.CDS.543.
- 2-Oxohept-3-ene-1,7-dioate + H2O → 2,4-Dihydroxyhept-2-enedioate in the cytosol. 2-oxo-hept-3-ene-1,7-dioate hydratase (EC 4.2.1.-), encoded by g.31510.CDS.240.
- 2,4-Dihydroxyhept-2-enedioate → pyruvate + Succinic semialdehyde in the cytosol. 2,4-dihydroxyhept-2-ene-1,7-dioic acid aldolase (EC 4.1.2, 4.1.2.52), encoded by g.31510.CDS.154.
- 4-hydroxyphenylacetate + H+ + NADH + O2 → (3,4-dihydroxyphenyl)acetate + H2O + NAD+ in the cytosol. 4-hydroxyphenylacetate,nadh[c]:oxygen oxidoreductase (3-hydroxylating), encoded by g.31510.CDS.875.
- NAD+ + Prephenate → 3-(4-hydroxyphenyl)pyruvate + CO2 + NADH in the cytosol. prephenate dehydrogenase (EC 1.3.1.12), encoded by g.31510.CDS.4124.
- 2-Oxoglutarate + L-tyrosine ⇌ 3-(4-hydroxyphenyl)pyruvate + L-glutamate(1-) in the cytosol. Tyrosine Transaminase (EC 2.6.1.1, 2.6.1.5, 2.6.1.57), encoded by 1260282.3.peg.1721.
- NADP+ + Prephenate → 3-(4-hydroxyphenyl)pyruvate + CO2 + NADPH in the cytosol. PrephenateNADP+ oxidoreductase(decarboxylating) (EC 1.3.1.13), encoded by g.31510.CDS.4124.
- H+ + L-tyrosine → CO2 + tyraminium in the cytosol. L-Tyrosine Carboxy-Lyase (EC 4.1.1.25, 4.1.1.28), encoded by g.31510.CDS.3601.
- H2O + O2 + tyraminium → (4-hydroxyphenyl)acetaldehyde + Hydrogen peroxide + Ammonium in the cytosol. Tyramine:Oxygen Oxidoreductase (Deaminating) (Flavin-Containing) (Cytosol) (EC 1.4.3.21, 1.4.3.22, 1.4.3.4), encoded by g.31510.CDS.2864.